# Cardiolipin Biosynthesis CL(18:2(9Z,12Z)/18:0/22:5(7Z,10Z,13Z,16Z,19Z)/20:2(11Z,14Z)) (SMP0217359)

Organism: Homo sapiens
Category: Metabolite Pathway / Metabolic

## Description
Cardiolipin (CL) is an important component of the inner mitochondrial membrane where it constitutes about 20% of the total lipid composition. It is essential for the optimal function of numerous enzymes that are involved in mitochondrial energy metabolism (Wikipedia). Cardiolipin biosynthesis occurs mainly in the mitochondria, but there also exists an alternative synthesis route for CDP-diacylglycerol that takes place in the endoplasmic reticulum. This second route may supplement this pathway. All membrane-localized enzymes are coloured dark green in the image. First, dihydroxyacetone phosphate (or glycerone phosphate) from glycolysis is used by the cytosolic enzyme glycerol-3-phosphate dehydrogenase [NAD(+)] to synthesize sn-glycerol 3-phosphate. Second, the mitochondrial outer membrane enzyme glycerol-3-phosphate acyltransferase esterifies an acyl-group to the sn-1 position of sn-glycerol 3-phosphate to form 1-acyl-sn-glycerol 3-phosphate (lysophosphatidic acid or LPA). Third, the enzyme 1-acyl-sn-glycerol-3-phosphate acyltransferase converts LPA into phosphatidic acid (PA or 1,2-diacyl-sn-glycerol 3-phosphate) by esterifying an acyl-group to the sn-2 position of the glycerol backbone. PA is then transferred to the inner mitochondrial membrane to continue cardiolipin synthesis. Fourth, magnesium-dependent phosphatidate cytidylyltransferase catalyzes the conversion of PA into CDP-diacylglycerol. Fifth, CDP-diacylglycerol--glycerol-3-phosphate 3-phosphatidyltransferase synthesizes phosphatidylglycerophosphate (PGP). Sixth, phosphatidylglycerophosphatase and protein-tyrosine phosphatase dephosphorylates PGP to form phosphatidylglycerol (PG). Last, cardiolipin synthase catalyzes the synthesis of cardiolipin by transferring a phosphatidyl group from a second CDP-diacylglycerol to PG. It requires a divalent metal cation cofactor.

## References
PMID 16678169, PMID 21173190, PMID 22409430, PMID 18238778, PMID 16460752, PMID 24549054, PMID 7772607, PMID 14702039, PMID 17974005